Path2Models BMID000000141689: Folate biosynthesis
Organism: Campylobacter jejuni subsp. jejuni serotype O:2 (strain NCTC 11168)
20 reactions and 15 genes.
The model assigns no subsystems; reactions are grouped by the KEGG pathway of their KEGG reaction, so a group may be only a fragment of its pathway. Arrows are two-way because the pipeline did not curate directions.

1. chorismate:L-glutamine aminotransferase (MNXR30623_i), EC 2.6.1.85
   chorismate(2-) + L-glutamine zwitterion ⇌ 4-amino-4-deoxychorismate(1-) + L-glutamate  (intracellular)
   Genes: pabA [Cj0861c] or pabB [Cj0862c]
   KEGG R01716

2. 4-amino-4-deoxychorismate pyruvate-lyase (MNXR467_i), EC 4.1.3.38
   H(+) + pyruvate + 4-aminobenzoate ⇌ 4-amino-4-deoxychorismate(1-)  (intracellular)
   Genes: pabB [Cj0862c]
   KEGG R05553

3. Tetrahydrofolyl-[Glu](n):L-glutamate gamma-ligase (ADP-forming) (MNXR36005_i), EC 6.3.2.17
   Tetrahydrofolyl-[Glu](n) + ATP + L-glutamate ⇌ Tetrahydrofolyl-[Glu](n) + ADP + phosphate  (intracellular)
   Genes: folC [Cj1088c]
   KEGG R04241

4. Tetrahydrofolate:L-glutamate gamma-ligase (ADP-forming) (MNXR55940_i), EC 6.3.2.17
   ATP + (6S)-5,6,7,8-tetrahydrofolate + L-glutamate ⇌ a tetrahydrofolate-glutamate + ADP + phosphate  (intracellular)
   Genes: folC [Cj1088c]
   KEGG R00942

5. 7,8-dihydropteroate:L-glutamate ligase (ADP-forming) (MNXR32670_i), EC 6.3.2.12, 6.3.2.17
   H(+) + dihydrofolate(2-) + ADP + phosphate ⇌ ATP + L-glutamate + 7,8-dihydropteroate  (intracellular)
   Genes: folC [Cj1088c]
   KEGG R02237

6. 2-amino-4-hydroxy-6-hydroxymethyl-7,8-dihydropteridine-diphosphate:4-aminobenzoate 2-amino-4-hydroxydihydropteridine-6-methenyltransferase (MNXR55231_i), EC 2.5.1.15
   2-Amino-4-hydroxy-6-hydroxymethyl-7,8-dihydropteridine diphosphate + 4-aminobenzoate ⇌ diphosphate(3-) + 7,8-dihydropteroate  (intracellular)
   Genes: folP [Cj0585]
   KEGG R03067

7. 2-amino-4-hydroxy-6-hydroxymethyl-7,8-dihydropteridine:4-aminobenzoate 2-amino-4-hydroxydihydropteridine-6-methenyltransferase (MNXR1587_i), EC 2.5.1.15
   H2O + 7,8-dihydropteroate ⇌ 4-aminobenzoate + 2-amino-6-(hydroxymethyl)-7,8-dihydropteridin-4-ol  (intracellular)
   Genes: folP [Cj0585]
   KEGG R03066

8. ATP:2-amino-4-hydroxy-6-hydroxymethyl-7,8-dihydropteridine 6'-pyrophosphotransferase (MNXR55638_i), EC 2.7.6.3
   H(+) + 2-Amino-4-hydroxy-6-hydroxymethyl-7,8-dihydropteridine diphosphate + AMP ⇌ ATP + 2-amino-6-(hydroxymethyl)-7,8-dihydropteridin-4-ol  (intracellular)
   Genes: folK [Cj0065c]
   KEGG R03503

9. 2-amino-4-hydroxy-6-(D-erythro-1,2,3-trihydroxypropyl)-7,8-dihydropteridine glycolaldehyde-lyase (MNXR1567_i), EC 4.1.2.25
   7,8-dihydroneopterin ⇌ glycolaldehyde + 2-amino-6-(hydroxymethyl)-7,8-dihydropteridin-4-ol  (intracellular)
   Genes: folB [Cj0356c]
   KEGG R03504

10. GTP 8,9-lyase (cyclic pyranopterin monophosphate-forming) (MNXR61132_i), EC 4.1.99.18
   H2O + GTP ⇌ diphosphate(3-) + cyclic pyranopterin monophosphate hydrate  (intracellular)
   Genes: moaA [Cj0161c] or moaC [Cj0252]
   KEGG R09394

11. R09395 (MNXR61133_i)
   cyclic pyranopterin monophosphate hydrate + 2 a sulfur acceptor ⇌ Molybdopterin  (intracellular)
   Genes: moaD [Cj1517] or moaE [Cj1518]
   KEGG R09395

12. 6-Lactoyl-5,6,7,8-tetrahydropterin:NADP+ 2'-oxidoreductase (MNXR6887_i), EC 1.1.1.153, 1.1.1.220
   H(+) + 6-pyruvoyl-5,6,7,8-tetrahydropterin + NADPH ⇌ 6-lactoyl-5,6,7,8-tetrahydropterin + NADP(+)  (intracellular)
   Genes: Cj0160c
   KEGG R04285

13. 7-aminomethyl-7-carbaguanine:NADP+ oxidoreductase (MNXR8748_i), EC 1.7.1.13
   3 H(+) + 7-cyano-7-deazaguanine + 2 NADPH ⇌ 7-ammoniomethyl-7-deazaguanine + 2 NADP(+)  (intracellular)
   Genes: Cj1724c
   KEGG R07605

14. GTP 8,9-hydrolase (MNXR59148_i), EC 3.5.4.16
   H(+) + H2O + GTP ⇌ Formamidopyrimidine nucleoside triphosphate  (intracellular)
   Genes: folE [Cj0194]
   KEGG R00428

15. formamidopyrimidine nucleoside triphosphate amidohydrolase (MNXR59764_i), EC 3.5.4.16
   H2O + Formamidopyrimidine nucleoside triphosphate ⇌ 2 H(+) + formate + triaminopyrimidine triphosphate  (intracellular)
   Genes: folE [Cj0194]
   KEGG R05046

16. 2,5-Diaminopyrimidine nucleoside triphosphate mutase (MNXR59765_i), EC 3.5.4.16
   H(+) + triaminopyrimidine triphosphate ⇌ 2,5-Diamino-6-(5'-triphosphoryl-3',4'-trihydroxy-2'-oxopentyl)- amino-4-oxopyrimidine  (intracellular)
   Genes: folE [Cj0194]
   KEGG R05048

17. 2-Amino-4-hydroxy-6-(erythro-1,2,3-trihydroxypropyl) dihydropteridine triphosphate hydrolase (MNXR59688_i), EC 3.5.4.16
   H(+) + H2O + 7,8-dihydroneopterin 3'-triphosphate(4-) ⇌ 2,5-Diamino-6-(5'-triphosphoryl-3',4'-trihydroxy-2'-oxopentyl)- amino-4-oxopyrimidine  (intracellular)
   Genes: folE [Cj0194]
   KEGG R04639

18. 7-carboxy-7-carbaguanine:ammonia ligase (ADP-forming) (MNXR19155_i), EC 6.3.4.20
   H(+) + H2O + 7-cyano-7-deazaguanine + ADP + phosphate ⇌ NH4(+) + ATP + 7-carboxy-7-deazaguanine  (intracellular)
   Genes: Cj0016
   KEGG R09978

19. 2-amino-4-hydroxy-6-(erythro-1,2,3-trihydroxypropyl) dihydropteridine triphosphate lyase (MNXR4511_i), EC 4.2.3.12
   H(+) + triphosphate(4-) + 6-pyruvoyl-5,6,7,8-tetrahydropterin ⇌ H(+) + 7,8-dihydroneopterin 3'-triphosphate(4-)  (intracellular)
   Genes: Cj0159c
   KEGG R04286

20. 7,8-dihydroneopterin 3'-triphosphate acetaldehyde-lyase (6-carboxy-5,6,7,8-tetrahydropterin and triphosphate-forming) (MNXR19140_i), EC 4.1.2.50
   H(+) + H2O + 7,8-dihydroneopterin 3'-triphosphate(4-) ⇌ 2 H(+) + 6-carboxy-5,6,7,8-tetrahydropterin + triphosphate(4-) + acetaldehyde  (intracellular)
   Genes: Cj0159c
   KEGG R09959

Genes: pabA, pabB, folC, folP, folK, folB, Cj0160c, folE, Cj0159c, moaA, moaC, moaD, moaE, Cj0016, Cj1724c